Generated by homology with MetaCyc database (JunGeng/Microbiota-D3), a genome-scale metabolic model of Phocaeicola vulgatus ATCC 8482: subsystems with one or two reactions (part 2 of 5)

CO2 fixation into oxaloacetate (anaplerotic)
1. carbonic anhydrase;carbonate dehydratase;beta-carbonic anhydrase, EC 4.2.1.1
   hydrogencarbonate + H+ ⇌ CO2 + H2O  (system)
   Genes: BVU_RS01740
   Evidence: PMID 2433278

cyanate degradation
1. carbonic anhydrase;carbonate dehydratase;beta-carbonic anhydrase, EC 4.2.1.1
   hydrogencarbonate + H+ ⇌ CO2 + H2O  (system)
   Genes: BVU_RS01740
   Evidence: PMID 2433278

glyoxylate assimilation
1. carbonic anhydrase;carbonate dehydratase;beta-carbonic anhydrase, EC 4.2.1.1
   hydrogencarbonate + H+ ⇌ CO2 + H2O  (system)
   Genes: BVU_RS01740
   Evidence: PMID 2433278
2. malonic semialdehyde reductase;malonate semialdehyde reductase;3-hydroxypropionate:NADP+ oxidoreductase, EC 1.1.1.298
   3-oxopropanoate + NADPH + H+ → 3-hydroxypropanoate + NADP+  (system)
   Genes: BVU_RS12520

O-antigen building blocks biosynthesis (E. coli)
1. UDP-galactopyranose mutase, EC 5.4.99.9
   UDP-alpha-D-galactose ⇌ UDP-alpha-D-galactofuranose  (system)
   Genes: glf

UDP-alpha-D-galactofuranose biosynthesis
1. UDP-galactopyranose mutase, EC 5.4.99.9
   UDP-alpha-D-galactose ⇌ UDP-alpha-D-galactofuranose  (system)
   Genes: glf

mycolyl-arabinogalactan-peptidoglycan complex biosynthesis
1. UDP-glucose 4-epimerase;UDP-galactose 4-epimerase;UDP-D-glucose/UDP-D-galactose 4-epimerase;UDP-glucose-4-epimerase, EC 5.1.3.2
   UDP-alpha-D-glucose ⇌ UDP-alpha-D-galactose  (system)
   Genes: galE
2. UDP-galactopyranose mutase, EC 5.4.99.9
   UDP-alpha-D-galactose ⇌ UDP-alpha-D-galactofuranose  (system)
   Genes: glf

superpathway of UDP-glucose-derived O-antigen building blocks biosynthesis
1. UDP-glucose 4-epimerase;UDP-galactose 4-epimerase;UDP-D-glucose/UDP-D-galactose 4-epimerase;UDP-glucose-4-epimerase, EC 5.1.3.2
   UDP-alpha-D-glucose ⇌ UDP-alpha-D-galactose  (system)
   Genes: galE
2. UDP-galactopyranose mutase, EC 5.4.99.9
   UDP-alpha-D-galactose ⇌ UDP-alpha-D-galactofuranose  (system)
   Genes: glf

pectin degradation II
1. D-galacturonate isomerase, EC 5.3.1.12
   aldehydo-D-galacturonate ⇌ D-tagaturonate  (system)
   Genes: uxaC

protein O-[N-acetyl]-glucosylation
1. [protein]-3-O-(N-acetyl-D-glucosaminyl)-L-serine/L-threonine O-N-acetyl-alpha-D-glucosaminase, EC 3.2.1.169
   N-acetyl-D-glucosaminyl-polypeptide + H2O → N-acetyl-alpha-D-glucosamine + Glycoprotein-L-serine-or-L-threonine  (system)
   Genes: BVU_RS10475

guanosine nucleotides degradation III
1. guanosine phosphorylase, EC 2.4.2.15, 2.4.2.1
   guanosine + phosphate ⇌ guanine + alpha-D-ribose-1-phosphate  (system)
   Genes: BVU_RS08145

nucleoside and nucleotide degradation (archaea)
1. guanosine phosphorylase, EC 2.4.2.15, 2.4.2.1
   guanosine + phosphate ⇌ guanine + alpha-D-ribose-1-phosphate  (system)
   Genes: BVU_RS08145
2. cytidine kinase, EC 2.7.1.213
   ATP + cytidine → ADP + CMP + H+  (system)
   Genes: udk

L-phenylalanine biosynthesis III (cytosolic, plants)
1. prephenate dehydratase, EC 4.2.1.51
   prephenate + H+ ⇌ CO2 + 3-phenyl-2-oxopropanoate + H2O  (system)
   Genes: BVU_RS10445
2. tyrosine:phenylpyruvate aminotransferase;x aminotransferase, EC 2.6.1.57
   3-phenyl-2-oxopropanoate + L-tyrosine ⇌ 3-(4-hydroxyphenyl)pyruvate + L-phenylalanine  (system)
   Genes: BVU_RS10440
   Evidence: PMID 24270997

D-galactose detoxification
1. galactokinase, EC 2.7.1.6
   alpha-D-galactopyranose + ATP ⇌ ADP + alpha-D-galactose 1-phosphate + H+  (system)
   Genes: galK
2. UDP-glucose 4-epimerase;UDP-galactose 4-epimerase;UDP-D-glucose/UDP-D-galactose 4-epimerase;UDP-glucose-4-epimerase, EC 5.1.3.2
   UDP-alpha-D-glucose ⇌ UDP-alpha-D-galactose  (system)
   Genes: galE

D-serine degradation
1. 2-iminopropanoate deaminase, EC 3.5.99.10
   2-iminopropanoate + H2O → ammonium + pyruvate  (system)
   Genes: BVU_RS14795

L-cysteine degradation II
1. 2-iminopropanoate deaminase, EC 3.5.99.10
   2-iminopropanoate + H2O → ammonium + pyruvate  (system)
   Genes: BVU_RS14795

L-methionine biosynthesis II (plants)
1. 2-iminopropanoate deaminase, EC 3.5.99.10
   2-iminopropanoate + H2O → ammonium + pyruvate  (system)
   Genes: BVU_RS14795

L-serine degradation
1. 2-iminopropanoate deaminase, EC 3.5.99.10
   2-iminopropanoate + H2O → ammonium + pyruvate  (system)
   Genes: BVU_RS14795

L-tryptophan degradation II (via pyruvate)
1. 2-iminopropanoate deaminase, EC 3.5.99.10
   2-iminopropanoate + H2O → ammonium + pyruvate  (system)
   Genes: BVU_RS14795

felinine and 3-methyl-3-sulfanylbutan-1-ol biosynthesis
1. 2-iminopropanoate deaminase, EC 3.5.99.10
   2-iminopropanoate + H2O → ammonium + pyruvate  (system)
   Genes: BVU_RS14795

glutathione-mediated detoxification I
1. 2-iminopropanoate deaminase, EC 3.5.99.10
   2-iminopropanoate + H2O → ammonium + pyruvate  (system)
   Genes: BVU_RS14795
2. [Cys-Gly]-S-conjugate dipeptidase;cysteinylglycine-(S) conjugate dipeptidase
   CPD-6262 + H2O → glycine + S-Substituted-L-Cysteines  (system)
   Genes: BVU_RS06440

L-cysteine biosynthesis III (from L-homocysteine)
1. 2-iminobutanoate deaminase, EC 3.5.99.10
   2-iminobutanoate + H+ + H2O → 2-oxobutanoate + ammonium  (system)
   Genes: BVU_RS14795

L-methionine degradation II
1. 2-iminobutanoate deaminase, EC 3.5.99.10
   2-iminobutanoate + H+ + H2O → 2-oxobutanoate + ammonium  (system)
   Genes: BVU_RS14795

L-threonine degradation I
1. 2-iminobutanoate deaminase, EC 3.5.99.10
   2-iminobutanoate + H+ + H2O → 2-oxobutanoate + ammonium  (system)
   Genes: BVU_RS14795

hypoglycin biosynthesis
1. 2-iminobutanoate deaminase, EC 3.5.99.10
   2-iminobutanoate + H+ + H2O → 2-oxobutanoate + ammonium  (system)
   Genes: BVU_RS14795

fucose degradation
1. L-fucose isomerase, EC 5.3.1.25
   alpha-L-fucopyranose ⇌ L-fuculose  (system)
   Genes: fucI

methyl phomopsenoate biosynthesis
1. farnesyl diphosphate synthase;omega,E,E-farnesyl diphosphate synthase;farnesyl pyrophosphate synthase, EC 2.5.1.10
   isopentenyl diphosphate + geranyl diphosphate → (2E,6E)-farnesyl diphosphate + diphosphate  (system)
   Genes: BVU_RS09825
2. geranylgeranyl pyrophosphate synthase;geranylgeranyl diohosphate synthase;geranylgeranyl diphosphate synthase;omega,E,E,E-geranyl-geranyl diphosphate synthase;farnesyltranstransferase;fusicoccadiene synthase, EC 2.5.1.29
   isopentenyl diphosphate + (2E,6E)-farnesyl diphosphate → geranylgeranyl diphosphate + diphosphate  (system)
   Genes: BVU_RS09825

FR-900098 and FR-33289 antibiotics biosynthesis
1. CMP-5'-3-aminopropylphosphonate synthase
   2-amino-4-phosphonobutanoate + CTP + H+ → CO2 + CMP-5'-3-(aminopropyl)phosphonate + diphosphate  (system)
   Genes: BVU_RS04490
   Evidence: PMID 20142041

detoxification of reactive carbonyls in chloroplasts
1. methylglyoxal reductase
   methylglyoxal + NADPH + H+ → acetol + NADP+  (system)
   Genes: BVU_RS01020 or BVU_RS04350

methylglyoxal degradation III
1. methylglyoxal reductase
   methylglyoxal + NADPH + H+ → acetol + NADP+  (system)
   Genes: BVU_RS01020 or BVU_RS04350

brassicicene C biosynthesis
1. geranylgeranyl pyrophosphate synthase;geranylgeranyl diohosphate synthase;geranylgeranyl diphosphate synthase;omega,E,E,E-geranyl-geranyl diphosphate synthase;farnesyltranstransferase;fusicoccadiene synthase, EC 2.5.1.29
   isopentenyl diphosphate + (2E,6E)-farnesyl diphosphate → geranylgeranyl diphosphate + diphosphate  (system)
   Genes: BVU_RS09825

fusicoccin A biosynthesis
1. geranylgeranyl pyrophosphate synthase;geranylgeranyl diohosphate synthase;geranylgeranyl diphosphate synthase;omega,E,E,E-geranyl-geranyl diphosphate synthase;farnesyltranstransferase;fusicoccadiene synthase, EC 2.5.1.29
   isopentenyl diphosphate + (2E,6E)-farnesyl diphosphate → geranylgeranyl diphosphate + diphosphate  (system)
   Genes: BVU_RS09825

geranylgeranyl diphosphate biosynthesis
1. geranylgeranyl pyrophosphate synthase;geranylgeranyl diohosphate synthase;geranylgeranyl diphosphate synthase;omega,E,E,E-geranyl-geranyl diphosphate synthase;farnesyltranstransferase;fusicoccadiene synthase, EC 2.5.1.29
   isopentenyl diphosphate + (2E,6E)-farnesyl diphosphate → geranylgeranyl diphosphate + diphosphate  (system)
   Genes: BVU_RS09825

ophiobolin F biosynthesis
1. geranylgeranyl pyrophosphate synthase;geranylgeranyl diohosphate synthase;geranylgeranyl diphosphate synthase;omega,E,E,E-geranyl-geranyl diphosphate synthase;farnesyltranstransferase;fusicoccadiene synthase, EC 2.5.1.29
   isopentenyl diphosphate + (2E,6E)-farnesyl diphosphate → geranylgeranyl diphosphate + diphosphate  (system)
   Genes: BVU_RS09825

paspaline biosynthesis
1. geranylgeranyl pyrophosphate synthase;geranylgeranyl diohosphate synthase;geranylgeranyl diphosphate synthase;omega,E,E,E-geranyl-geranyl diphosphate synthase;farnesyltranstransferase;fusicoccadiene synthase, EC 2.5.1.29
   isopentenyl diphosphate + (2E,6E)-farnesyl diphosphate → geranylgeranyl diphosphate + diphosphate  (system)
   Genes: BVU_RS09825

plaunotol biosynthesis
1. geranylgeranyl pyrophosphate synthase;geranylgeranyl diohosphate synthase;geranylgeranyl diphosphate synthase;omega,E,E,E-geranyl-geranyl diphosphate synthase;farnesyltranstransferase;fusicoccadiene synthase, EC 2.5.1.29
   isopentenyl diphosphate + (2E,6E)-farnesyl diphosphate → geranylgeranyl diphosphate + diphosphate  (system)
   Genes: BVU_RS09825

flavin biosynthesis IV (mammalian)
1. riboflavin kinase, EC 2.7.1.26
   ATP + riboflavin → ADP + FMN + H+  (system)
   Genes: BVU_RS06580
2. FAD synthetase;FMN adenylyltransferase, EC 2.7.7.2
   ATP + FMN + H+ → FAD + diphosphate  (system)
   Genes: BVU_RS06580

polymyxin resistance
1. undecaprenyl-phosphate 4-deoxy-4-formamido-L-arabinose transferase, EC 2.4.2.53
   di-trans,octa-cis-undecaprenyl phosphate + UDP-4-deoxy-4-formamido-beta-L-arabinopyranose → 4-deoxy-4-formamido-alpha-L-arabinopyranosyl ditrans,octacis-undecaprenyl phosphate + UDP  (system)
   Genes: BVU_RS13260
2. UDP-beta-L-threo-pentapyranos-4-ulose aminotransferase;UDP-4-amino-4-deoxy-L-arabinose aminotransferase, EC 2.6.1.92, 2.6.1.87
   2-oxoglutarate + UDP-4-amino-4-deoxy-beta-L-arabinopyranose ⇌ UDP-beta-L-threo-pentapyranos-4-ulose + L-glutamate  (system)
   Genes: WP_105093550.1

D-allose degradation
1. allose-6-phosphate isomerase
   aldehydo-D-allose 6-phosphate ⇌ D-allulose 6-phosphate  (system)
   Genes: rpiB

thiazole biosynthesis II (aerobic bacteria)
1. 1-deoxy-D-xylulose-5-phosphate synthase;1-deoxy-D-xylulose 5-phosphate synthase;1-deoxyxylulose-5-phosphate synthase, EC 2.2.1.7
   D-glyceraldehyde 3-phosphate + H+ + pyruvate → CO2 + 1-deoxy-D-xylulose 5-phosphate  (system)
   Genes: BVU_RS01830 or WP_011965312.1 or BVU_RS15580
2. thiazole synthase;1-deoxy-D-xylulose 5-phosphate:thiol sulfurtransferase, EC 2.8.1.10
   2-iminoacetate + 1-deoxy-D-xylulose 5-phosphate + C-terminal Gly-NH-CH(2)-C(O)SH residue → 2-[(2R,5Z)-2-carboxy-4-methylthiazol-5(2H)-ylidene]ethyl phosphate + C-terminal Gly-Gly residue + 2 H2O  (system)
   Genes: BVU_RS17785
   Evidence: PMID 14567704

pyrimidine deoxyribonucleotides dephosphorylation
1. dUTP diphosphatase;dUTP pyrophosphohydrolase;deoxyuridine 5'-triphosphate nucleotidohydrolase;deoxyuridine triphosphatase, EC 3.6.1.23, 3.6.1.9
   dUTP + H2O → dUMP + diphosphate + H+  (system)
   Genes: dut

conversion of succinate to propanoate
1. propionyl-CoA:succinate CoA transferase
   propanoyl-CoA + succinate ⇌ propanoate + succinyl-CoA  (system)
   Genes: BVU_RS05880
2. methylmalonyl-CoA mutase, EC 5.4.99.2
   (R)-methylmalonyl-CoA ⇌ succinyl-CoA  (system)
   Genes: mutA or scpA

dTDP-3-acetamido-3,6-dideoxy-alpha-D-glucose biosynthesis
1. glucose-1-phosphate thymidylyltransferase;dTDP-glucose pyrophosphorylase, EC 2.7.7.24
   alpha-D-glucopyranose 1-phosphate + H+ + dTTP → dTDP-alpha-D-glucose + diphosphate  (system)
   Genes: rfbA or rfbA
2. dTDP-glucose 4,6-dehydratase;dTDP-D-glucose 4,6-dehydratase;dTDP-glucose-4,6-dehydratase, EC 4.2.1.46
   dTDP-alpha-D-glucose → dTDP-4-dehydro-6-deoxy-alpha-D-glucopyranose + H2O  (system)
   Genes: rfbB or rfbB

dTDP-3-acetamido-alpha-D-fucose biosynthesis
1. glucose-1-phosphate thymidylyltransferase;dTDP-glucose pyrophosphorylase, EC 2.7.7.24
   alpha-D-glucopyranose 1-phosphate + H+ + dTTP → dTDP-alpha-D-glucose + diphosphate  (system)
   Genes: rfbA or rfbA
2. dTDP-glucose 4,6-dehydratase;dTDP-D-glucose 4,6-dehydratase;dTDP-glucose-4,6-dehydratase, EC 4.2.1.46
   dTDP-alpha-D-glucose → dTDP-4-dehydro-6-deoxy-alpha-D-glucopyranose + H2O  (system)
   Genes: rfbB or rfbB

dTDP-6-deoxy-alpha-D-allose biosynthesis
1. glucose-1-phosphate thymidylyltransferase;dTDP-glucose pyrophosphorylase, EC 2.7.7.24
   alpha-D-glucopyranose 1-phosphate + H+ + dTTP → dTDP-alpha-D-glucose + diphosphate  (system)
   Genes: rfbA or rfbA
2. dTDP-glucose 4,6-dehydratase;dTDP-D-glucose 4,6-dehydratase;dTDP-glucose-4,6-dehydratase, EC 4.2.1.46
   dTDP-alpha-D-glucose → dTDP-4-dehydro-6-deoxy-alpha-D-glucopyranose + H2O  (system)
   Genes: rfbB or rfbB

dTDP-D-beta-fucofuranose biosynthesis
1. glucose-1-phosphate thymidylyltransferase;dTDP-glucose pyrophosphorylase, EC 2.7.7.24
   alpha-D-glucopyranose 1-phosphate + H+ + dTTP → dTDP-alpha-D-glucose + diphosphate  (system)
   Genes: rfbA or rfbA
2. dTDP-glucose 4,6-dehydratase;dTDP-D-glucose 4,6-dehydratase;dTDP-glucose-4,6-dehydratase, EC 4.2.1.46
   dTDP-alpha-D-glucose → dTDP-4-dehydro-6-deoxy-alpha-D-glucopyranose + H2O  (system)
   Genes: rfbB or rfbB

dTDP-D-desosamine biosynthesis
1. glucose-1-phosphate thymidylyltransferase;dTDP-glucose pyrophosphorylase, EC 2.7.7.24
   alpha-D-glucopyranose 1-phosphate + H+ + dTTP → dTDP-alpha-D-glucose + diphosphate  (system)
   Genes: rfbA or rfbA
2. dTDP-glucose 4,6-dehydratase;dTDP-D-glucose 4,6-dehydratase;dTDP-glucose-4,6-dehydratase, EC 4.2.1.46
   dTDP-alpha-D-glucose → dTDP-4-dehydro-6-deoxy-alpha-D-glucopyranose + H2O  (system)
   Genes: rfbB or rfbB

dTDP-D-forosamine biosynthesis
1. glucose-1-phosphate thymidylyltransferase;dTDP-glucose pyrophosphorylase, EC 2.7.7.24
   alpha-D-glucopyranose 1-phosphate + H+ + dTTP → dTDP-alpha-D-glucose + diphosphate  (system)
   Genes: rfbA or rfbA
2. dTDP-glucose 4,6-dehydratase;dTDP-D-glucose 4,6-dehydratase;dTDP-glucose-4,6-dehydratase, EC 4.2.1.46
   dTDP-alpha-D-glucose → dTDP-4-dehydro-6-deoxy-alpha-D-glucopyranose + H2O  (system)
   Genes: rfbB or rfbB

dTDP-D-olivose, dTDP-D-oliose and dTDP-D-mycarose biosynthesis
1. glucose-1-phosphate thymidylyltransferase;dTDP-glucose pyrophosphorylase, EC 2.7.7.24
   alpha-D-glucopyranose 1-phosphate + H+ + dTTP → dTDP-alpha-D-glucose + diphosphate  (system)
   Genes: rfbA or rfbA
2. dTDP-glucose 4,6-dehydratase;dTDP-D-glucose 4,6-dehydratase;dTDP-glucose-4,6-dehydratase, EC 4.2.1.46
   dTDP-alpha-D-glucose → dTDP-4-dehydro-6-deoxy-alpha-D-glucopyranose + H2O  (system)
   Genes: rfbB or rfbB

dTDP-D-ravidosamine and dTDP-4-acetyl-D-ravidosamine biosynthesis
1. glucose-1-phosphate thymidylyltransferase;dTDP-glucose pyrophosphorylase, EC 2.7.7.24
   alpha-D-glucopyranose 1-phosphate + H+ + dTTP → dTDP-alpha-D-glucose + diphosphate  (system)
   Genes: rfbA or rfbA
2. dTDP-glucose 4,6-dehydratase;dTDP-D-glucose 4,6-dehydratase;dTDP-glucose-4,6-dehydratase, EC 4.2.1.46
   dTDP-alpha-D-glucose → dTDP-4-dehydro-6-deoxy-alpha-D-glucopyranose + H2O  (system)
   Genes: rfbB or rfbB

dTDP-L-megosamine biosynthesis
1. glucose-1-phosphate thymidylyltransferase;dTDP-glucose pyrophosphorylase, EC 2.7.7.24
   alpha-D-glucopyranose 1-phosphate + H+ + dTTP → dTDP-alpha-D-glucose + diphosphate  (system)
   Genes: rfbA or rfbA
2. dTDP-glucose 4,6-dehydratase;dTDP-D-glucose 4,6-dehydratase;dTDP-glucose-4,6-dehydratase, EC 4.2.1.46
   dTDP-alpha-D-glucose → dTDP-4-dehydro-6-deoxy-alpha-D-glucopyranose + H2O  (system)
   Genes: rfbB or rfbB

dTDP-L-mycarose biosynthesis
1. glucose-1-phosphate thymidylyltransferase;dTDP-glucose pyrophosphorylase, EC 2.7.7.24
   alpha-D-glucopyranose 1-phosphate + H+ + dTTP → dTDP-alpha-D-glucose + diphosphate  (system)
   Genes: rfbA or rfbA
2. dTDP-glucose 4,6-dehydratase;dTDP-D-glucose 4,6-dehydratase;dTDP-glucose-4,6-dehydratase, EC 4.2.1.46
   dTDP-alpha-D-glucose → dTDP-4-dehydro-6-deoxy-alpha-D-glucopyranose + H2O  (system)
   Genes: rfbB or rfbB

dTDP-L-olivose biosynthesis
1. glucose-1-phosphate thymidylyltransferase;dTDP-glucose pyrophosphorylase, EC 2.7.7.24
   alpha-D-glucopyranose 1-phosphate + H+ + dTTP → dTDP-alpha-D-glucose + diphosphate  (system)
   Genes: rfbA or rfbA
2. dTDP-glucose 4,6-dehydratase;dTDP-D-glucose 4,6-dehydratase;dTDP-glucose-4,6-dehydratase, EC 4.2.1.46
   dTDP-alpha-D-glucose → dTDP-4-dehydro-6-deoxy-alpha-D-glucopyranose + H2O  (system)
   Genes: rfbB or rfbB

dTDP-N-acetylthomosamine biosynthesis
1. glucose-1-phosphate thymidylyltransferase;dTDP-glucose pyrophosphorylase, EC 2.7.7.24
   alpha-D-glucopyranose 1-phosphate + H+ + dTTP → dTDP-alpha-D-glucose + diphosphate  (system)
   Genes: rfbA or rfbA
2. dTDP-glucose 4,6-dehydratase;dTDP-D-glucose 4,6-dehydratase;dTDP-glucose-4,6-dehydratase, EC 4.2.1.46
   dTDP-alpha-D-glucose → dTDP-4-dehydro-6-deoxy-alpha-D-glucopyranose + H2O  (system)
   Genes: rfbB or rfbB

dTDP-N-acetylviosamine biosynthesis
1. glucose-1-phosphate thymidylyltransferase;dTDP-glucose pyrophosphorylase, EC 2.7.7.24
   alpha-D-glucopyranose 1-phosphate + H+ + dTTP → dTDP-alpha-D-glucose + diphosphate  (system)
   Genes: rfbA or rfbA
2. dTDP-glucose 4,6-dehydratase;dTDP-D-glucose 4,6-dehydratase;dTDP-glucose-4,6-dehydratase, EC 4.2.1.46
   dTDP-alpha-D-glucose → dTDP-4-dehydro-6-deoxy-alpha-D-glucopyranose + H2O  (system)
   Genes: rfbB or rfbB

dTDP-alpha-D-mycaminose biosynthesis
1. glucose-1-phosphate thymidylyltransferase;dTDP-glucose pyrophosphorylase, EC 2.7.7.24
   alpha-D-glucopyranose 1-phosphate + H+ + dTTP → dTDP-alpha-D-glucose + diphosphate  (system)
   Genes: rfbA or rfbA
2. dTDP-glucose 4,6-dehydratase;dTDP-D-glucose 4,6-dehydratase;dTDP-glucose-4,6-dehydratase, EC 4.2.1.46
   dTDP-alpha-D-glucose → dTDP-4-dehydro-6-deoxy-alpha-D-glucopyranose + H2O  (system)
   Genes: rfbB or rfbB

dTDP-beta-L-4-epi-vancosamine biosynthesis
1. glucose-1-phosphate thymidylyltransferase;dTDP-glucose pyrophosphorylase, EC 2.7.7.24
   alpha-D-glucopyranose 1-phosphate + H+ + dTTP → dTDP-alpha-D-glucose + diphosphate  (system)
   Genes: rfbA or rfbA
2. dTDP-glucose 4,6-dehydratase;dTDP-D-glucose 4,6-dehydratase;dTDP-glucose-4,6-dehydratase, EC 4.2.1.46
   dTDP-alpha-D-glucose → dTDP-4-dehydro-6-deoxy-alpha-D-glucopyranose + H2O  (system)
   Genes: rfbB or rfbB

dTDP-beta-L-digitoxose biosynthesis
1. glucose-1-phosphate thymidylyltransferase;dTDP-glucose pyrophosphorylase, EC 2.7.7.24
   alpha-D-glucopyranose 1-phosphate + H+ + dTTP → dTDP-alpha-D-glucose + diphosphate  (system)
   Genes: rfbA or rfbA
2. dTDP-glucose 4,6-dehydratase;dTDP-D-glucose 4,6-dehydratase;dTDP-glucose-4,6-dehydratase, EC 4.2.1.46
   dTDP-alpha-D-glucose → dTDP-4-dehydro-6-deoxy-alpha-D-glucopyranose + H2O  (system)
   Genes: rfbB or rfbB

DIBOA-glucoside biosynthesis
1. Indole-3-glycerol phosphate lyase;;indoleglycerol phosphate aldolase;indole-3-glycerol phosphate lyase, EC 4.1.2.8
   (1S,2R)-1-C-(indol-3-yl)glycerol 3-phosphate ⇌ D-glyceraldehyde 3-phosphate + indole  (system)
   Genes: trpA

demethylmenaquinol-8 biosynthesis I
1. 1,4-dihydroxy-2-naphthoate octaprenyltransferase, EC 2.5.1.74
   1,4-dihydroxy-2-naphthoate + all-trans-octaprenyl diphosphate + H+ → CO2 + demethylmenaquinol-8 + diphosphate  (system)
   Genes: BVU_RS08335

L-alanine degradation II (to D-lactate)
1. alanine aminotransferase;alanine:2-oxoglutarate aminotransferase;alanine transaminase;glutamatemdashpyruvate aminotransferase;L-alanine:2-oxoglutarate aminotransferase, EC 2.6.1.2
   2-oxoglutarate + L-alanine ⇌ L-glutamate + pyruvate  (system)
   Genes: BVU_RS19385
2. D-lactate dehydrogenase, EC 1.1.1.28
   NADH + H+ + pyruvate → (R)-lactate + NAD+  (system)
   Genes: BVU_RS12585

vancomycin resistance I
1. D-lactate dehydrogenase, EC 1.1.1.28
   NADH + H+ + pyruvate → (R)-lactate + NAD+  (system)
   Genes: BVU_RS12585

tRNA-uridine 2-thiolation (bacteria)
1. tRNA-specific 2-thiouridylase, EC 2.8.1.13
   ATP + A(H2) + TusE-S-sulfanylcysteine + a tRNA uridine34 → AMP + an oxidized electron carrier + diphosphate + H+ + TusE-L-cysteine + a 2-thiouridine in tRNA  (system)
   Genes: mnmA or mnmA or mnmA
2. 5-carboxymethylaminomethyluridine-tRNA synthase
   an oxidized electron carrier + glycine + GTP + (-)CH2H4folate + H2O + a 2-thiouridine in tRNA → DIHYDROFOLATE-GLU-N + A(H2) + GDP + 2 H+ + phosphate + a 5-carboxymethylaminomethyl-2-thiouridine34 in tRNA  (system)
   Genes: mnmG

L-isoleucine biosynthesis III
1. 2,3-dihydroxy-3-methylvalerate hydro-lyase;(R)-2,3-dihydroxy-3-methylpentanoate dehydratase;dihydroxy-acid dehydratase, EC 4.2.1.9
   (R)-2,3-dihydroxy-3-methylpentanoate → (S)-3-methyl-2-oxopentanoate + H2O  (system)
   Genes: ilvD
2. (S)-2-aceto-2-hydroxybutanoate synthase;acetohydroxybutanoate synthase;pyruvate:2-oxobutanoate acetaldehydetransferase (decarboxylating), EC 2.2.1.6
   2-oxobutanoate + H+ + pyruvate → (S)-2-aceto-2-hydroxybutanoate + CO2  (system)
   Genes: ilvB

L-valine biosynthesis
1. 2,3-dihydroxy-isovalerate dehydratase;(R)-2,3-dihydroxy-3-methylbutanoate dehydratase, EC 4.2.1.9
   (2R)-2,3-dihydroxy-3-methylbutanoate → 3-methyl-2-oxobutanoate + H2O  (system)
   Genes: ilvD
2. pyruvate:pyruvate acetaldehydetransferase (decarboxylating);alpha-acetolactate synthase;(S)-2-acetolactate synthase, EC 2.2.1.6
   H+ + 2 pyruvate → (S)-2-acetolactate + CO2  (system)
   Genes: ilvB

pyruvate fermentation to isobutanol (engineered)
1. 2,3-dihydroxy-isovalerate dehydratase;(R)-2,3-dihydroxy-3-methylbutanoate dehydratase, EC 4.2.1.9
   (2R)-2,3-dihydroxy-3-methylbutanoate → 3-methyl-2-oxobutanoate + H2O  (system)
   Genes: ilvD
2. pyruvate:pyruvate acetaldehydetransferase (decarboxylating);alpha-acetolactate synthase;(S)-2-acetolactate synthase, EC 2.2.1.6
   H+ + 2 pyruvate → (S)-2-acetolactate + CO2  (system)
   Genes: ilvB

CMP-pseudaminate biosynthesis
1. UDP-N-acetylglucosamine 4,6-dehydratase;UDP-N-acetylglucosamine 4,6-dehydratase (configuration-inverting), EC 4.2.1.115
   UDP-N-acetyl-alpha-D-glucosamine → UDP-2-acetamido-2,6-dideoxy-beta-L-arabino-hex-4-ulose + H2O  (system)
   Genes: BVU_RS03545 or BVU_RS20275 or BVU_RS07495

UDP-N-acetyl-beta-L-quinovosamine biosynthesis
1. UDP-N-acetylglucosamine 4,6-dehydratase;UDP-N-acetylglucosamine 4,6-dehydratase (configuration-inverting), EC 4.2.1.115
   UDP-N-acetyl-alpha-D-glucosamine → UDP-2-acetamido-2,6-dideoxy-beta-L-arabino-hex-4-ulose + H2O  (system)
   Genes: BVU_RS03545 or BVU_RS20275 or BVU_RS07495
2. UDP-2-acetamido-2,6-dideoxy-beta-L-arabino-hex-4-ulose 3-epimerase
   UDP-2-acetamido-2,6-dideoxy-beta-L-arabino-hex-4-ulose → UDP-2-acetamido-2,6-dideoxy-beta-L-lyxo-4-hexulose  (system)
   Genes: BVU_RS03540
   Evidence: PMID 12464616

superpathway of UDP-N-acetylglucosamine-derived O-antigen building blocks biosynthesis
1. UDP-N-acetylglucosamine 4,6-dehydratase;UDP-N-acetylglucosamine 4,6-dehydratase (configuration-inverting), EC 4.2.1.115
   UDP-N-acetyl-alpha-D-glucosamine → UDP-2-acetamido-2,6-dideoxy-beta-L-arabino-hex-4-ulose + H2O  (system)
   Genes: BVU_RS03545 or BVU_RS20275 or BVU_RS07495

guanosine deoxyribonucleotides de novo biosynthesis I
1. dGDP kinase, EC 2.7.4.6
   ATP + dGDP → ADP + dGTP  (system)
   Genes: BVU_RS08550 or ndk

guanosine deoxyribonucleotides de novo biosynthesis II
1. dGDP kinase, EC 2.7.4.6
   ATP + dGDP → ADP + dGTP  (system)
   Genes: BVU_RS08550 or ndk

2'-deoxy-alpha-D-ribose 1-phosphate degradation
1. deoxyribose-phosphate aldolase, EC 4.1.2.4
   DEOXY-RIBOSE-5P ⇌ acetaldehyde + D-glyceraldehyde 3-phosphate  (system)
   Genes: deoC

purine deoxyribonucleosides degradation I
1. deoxyinosine phosphorylase, EC 2.4.2.1
   2'-deoxyinosine + phosphate ⇌ 2-deoxy-alpha-D-ribose 1-phosphate + hypoxanthine  (system)
   Genes: BVU_RS08145
2. deoxyguanosine phosphorylase, EC 2.4.2.1
   2'-deoxyguanosine + phosphate ⇌ 2-deoxy-alpha-D-ribose 1-phosphate + guanine  (system)
   Genes: BVU_RS08145

purine deoxyribonucleosides degradation II
1. deoxyinosine phosphorylase, EC 2.4.2.1
   2'-deoxyinosine + phosphate ⇌ 2-deoxy-alpha-D-ribose 1-phosphate + hypoxanthine  (system)
   Genes: BVU_RS08145
2. deoxyguanosine phosphorylase, EC 2.4.2.1
   2'-deoxyguanosine + phosphate ⇌ 2-deoxy-alpha-D-ribose 1-phosphate + guanine  (system)
   Genes: BVU_RS08145

3,6-anhydro-alpha-L-galactopyranose degradation
1. 2-keto-3-deoxygluconate kinase;2-dehydro-3-deoxygluconokinase;2-keto-3-deoxy-gluconate kinase;2-dehydro-3-deoxy-D-gluconate kinase;2-dehydro-3-deoxygluconate kinase, EC 2.7.1.178, 2.7.1.45
   2-dehydro-3-deoxy-D-gluconate + ATP → 2-dehydro-3-deoxy-D-gluconate 6-phosphate + ADP + H+  (system)
   Genes: BVU_RS15395 or BVU_RS05020 or BVU_RS13375
2. 2,5-didehydro-3-deoxy-L-galactonate 5-reductase;2-dehydro-3-deoxy-D-gluconate 5-dehydrogenase;2-keto-3-deoxy-D-gluconate dehydrogenase, EC 1.1.1.127
   2-dehydro-3-deoxy-D-gluconate + NAD+ ⇌ 3-deoxy-D-glycero-2,5-hexodiulosonate + NADH + H+  (system)
   Genes: BVU_RS05595 or BVU_RS10960

D-fructuronate degradation
1. D-mannonate dehydratase, EC 4.2.1.8
   D-mannonate → 2-dehydro-3-deoxy-D-gluconate + H2O  (system)
   Genes: uxuA or uxuA or uxuA
2. 2-keto-3-deoxygluconate kinase;2-dehydro-3-deoxygluconokinase;2-keto-3-deoxy-gluconate kinase;2-dehydro-3-deoxy-D-gluconate kinase;2-dehydro-3-deoxygluconate kinase, EC 2.7.1.178, 2.7.1.45
   2-dehydro-3-deoxy-D-gluconate + ATP → 2-dehydro-3-deoxy-D-gluconate 6-phosphate + ADP + H+  (system)
   Genes: BVU_RS15395 or BVU_RS05020 or BVU_RS13375

alginate degradation
1. 2-keto-3-deoxygluconate kinase;2-dehydro-3-deoxygluconokinase;2-keto-3-deoxy-gluconate kinase;2-dehydro-3-deoxy-D-gluconate kinase;2-dehydro-3-deoxygluconate kinase, EC 2.7.1.178, 2.7.1.45
   2-dehydro-3-deoxy-D-gluconate + ATP → 2-dehydro-3-deoxy-D-gluconate 6-phosphate + ADP + H+  (system)
   Genes: BVU_RS15395 or BVU_RS05020 or BVU_RS13375

D-arabinose degradation II
1. D-arabinose isomerase, EC 5.3.1.3
   D-Arabinose ⇌ D-ribulose  (system)
   Genes: fucI

biotin biosynthesis from 8-amino-7-oxononanoate I
1. 7,8-diaminopelargonic acid synthase;7,8-diaminopelargonic acid aminotransferase, EC 2.6.1.62
   8-amino-7-oxononanoate + S-Adenosyl-L-methionine ⇌ 7,8-diaminopelargonate + S-adenosyl-4-methylsulfanyl-2-oxobutanoate  (system)
   Genes: bioA
2. biotin synthase, EC 2.8.1.6
   dethiobiotin + 2 Reduced-2Fe-2S-Ferredoxins + 2 S-Adenosyl-L-methionine + S-sulfanyl-[sulfur acceptor] → biotin + 2 5'-deoxyadenosine + 2 L-methionine + 2 Oxidized-2Fe-2S-Ferredoxins + Unsulfurated-Sulfur-Acceptors  (system)
   Genes: bioB

adenosine deoxyribonucleotides de novo biosynthesis
1. dADP kinase, EC 2.7.4.6
   ATP + dADP → ADP + dATP  (system)
   Genes: ndk

adenosine deoxyribonucleotides de novo biosynthesis II
1. dADP kinase, EC 2.7.4.6
   ATP + dADP → ADP + dATP  (system)
   Genes: ndk

N6-L-threonylcarbamoyladenosine37-modified tRNA biosynthesis
1. N6-L-threonylcarbamoyladenine synthase, EC 2.3.1.234
   (L-threonylcarbamoyl)adenylate + 16S -rRNA adenine → AMP + N6-L-threonylcarbamoyladenine37-tRNAs  (system)
   Genes: tsaD

pyrimidine ribonucleosides salvage I
1. cytidine kinase, EC 2.7.1.213
   ATP + cytidine → ADP + CMP + H+  (system)
   Genes: udk
2. uridine kinase, EC 2.7.1.48
   ATP + uridine → ADP + H+ + UMP  (system)
   Genes: udk

archaetidylserine and archaetidylethanolamine biosynthesis
1. saturated archaetidylserine decarboxylase
   saturated archaetidylserine + H+ → CO2 + saturated archaetidylethanolamine  (system)
   Genes: BVU_RS09545
   Evidence: PMID 16243780
2. unsaturated archaetidylserine decarboxylase
   unsaturated archaetidylserine + H+ → CO2 + unsaturated archaetidylethanolamine  (system)
   Genes: BVU_RS09545
   Evidence: PMID 16243780

UTP and CTP dephosphorylation I
1. CTP synthetase;CTP synthase, EC 6.3.4.2
   ATP + L-glutamine + UTP + H2O → ADP + CTP + L-glutamate + 2 H+ + phosphate  (system)
   Genes: BVU_RS16855

UTP and CTP dephosphorylation II
1. CTP synthetase;CTP synthase, EC 6.3.4.2
   ATP + L-glutamine + UTP + H2O → ADP + CTP + L-glutamate + 2 H+ + phosphate  (system)
   Genes: BVU_RS16855

adenosylcobinamide-GDP salvage from cobinamide I
1. ATP:adenosylcobinamide phosphotransferase, EC 2.7.1.156
   adenosylcobinamide + ATP → adenosyl-cobinamide phosphate + ADP + H+  (system)
   Genes: cobU
2. adenosylcobinamide-phosphate guanylyltransferase;GTP:adenosylcobinamide-phosphate guanylyltransferase;cobinamide phosphate guanylyltransferase, EC 2.7.7.62
   adenosyl-cobinamide phosphate + GTP + H+ → adenosylcobinamide-GDP + diphosphate  (system)
   Genes: cobU

adenosylcobinamideGDP salvage from cobinamide II
1. adenosylcobinamide-phosphate synthase, EC 6.3.1.10
   ATP + adenosylcobyrate + (R)-1-amino-2-propanol O-2-phosphate → adenosyl-cobinamide phosphate + ADP + H+ + phosphate  (system)
   Genes: cbiB
2. adenosylcobinamide-phosphate guanylyltransferase;GTP:adenosylcobinamide-phosphate guanylyltransferase;cobinamide phosphate guanylyltransferase, EC 2.7.7.62
   adenosyl-cobinamide phosphate + GTP + H+ → adenosylcobinamide-GDP + diphosphate  (system)
   Genes: cobU

superpathway of adenosylcobalamin salvage from cobinamide I
1. ATP:adenosylcobinamide phosphotransferase, EC 2.7.1.156
   adenosylcobinamide + ATP → adenosyl-cobinamide phosphate + ADP + H+  (system)
   Genes: cobU
2. adenosylcobinamide-phosphate guanylyltransferase;GTP:adenosylcobinamide-phosphate guanylyltransferase;cobinamide phosphate guanylyltransferase, EC 2.7.7.62
   adenosyl-cobinamide phosphate + GTP + H+ → adenosylcobinamide-GDP + diphosphate  (system)
   Genes: cobU

superpathway of adenosylcobalamin salvage from cobinamide II
1. adenosylcobinamide-phosphate synthase, EC 6.3.1.10
   ATP + adenosylcobyrate + (R)-1-amino-2-propanol O-2-phosphate → adenosyl-cobinamide phosphate + ADP + H+ + phosphate  (system)
   Genes: cbiB
2. adenosylcobinamide-phosphate guanylyltransferase;GTP:adenosylcobinamide-phosphate guanylyltransferase;cobinamide phosphate guanylyltransferase, EC 2.7.7.62
   adenosyl-cobinamide phosphate + GTP + H+ → adenosylcobinamide-GDP + diphosphate  (system)
   Genes: cobU

L-glutamine biosynthesis III
1. citrate synthase, EC 2.3.3.16, 2.3.3.1
   acetyl-CoA + oxaloacetate + H2O → citrate + CoA + H+  (system)
   Genes: BVU_RS09940
2. citrate hydro-lyase;citrate dehydratase;citrate hydro-lyase (cis-aconitate-forming);aconitase;aconitate hydratase;Cytoplasmic aconitate hydratase
   citrate ⇌ cis-aconitate + H2O  (system)
   Genes: BVU_RS09930

L-phenylalanine biosynthesis I
1. chorismate mutase, EC 5.4.99.5
   chorismate ⇌ prephenate  (system)
   Genes: BVU_RS10445
2. prephenate dehydratase, EC 4.2.1.51
   prephenate + H+ ⇌ CO2 + 3-phenyl-2-oxopropanoate + H2O  (system)
   Genes: BVU_RS10445

L-phenylalanine biosynthesis II
1. chorismate mutase, EC 5.4.99.5
   chorismate ⇌ prephenate  (system)
   Genes: BVU_RS10445

L-tyrosine biosynthesis I
1. chorismate mutase, EC 5.4.99.5
   chorismate ⇌ prephenate  (system)
   Genes: BVU_RS10445

L-tyrosine biosynthesis II
1. chorismate mutase, EC 5.4.99.5
   chorismate ⇌ prephenate  (system)
   Genes: BVU_RS10445

L-tyrosine biosynthesis III
1. chorismate mutase, EC 5.4.99.5
   chorismate ⇌ prephenate  (system)
   Genes: BVU_RS10445

salinosporamide A biosynthesis
1. chorismate mutase, EC 5.4.99.5
   chorismate ⇌ prephenate  (system)
   Genes: BVU_RS10445
2. 4-chloro-3-hydroxybutyryl-CoA dehydratase
   4-chloro-3-hydroxybutyryl-CoA → 4-chloro-crotonyl-CoA + H2O  (system)
   Genes: BVU_RS18925
   Evidence: PMID 19590008

bile acids degradation
1. glycocholate hydrolase, EC 3.5.1.24
   glycocholate + H2O → cholate + glycine  (system)
   Genes: BVU_RS13575